Inorganic Ion Transport and Metabolism in Mycolicibacterium rhodesiae NBB3
Subsystem of KBase model GCF_000230895.2, a genome-scale metabolic model of Mycolicibacterium rhodesiae NBB3. It holds 13 reactions and 29 genes.
The model file names no subsystems; reactions are grouped by the subsystem or pathway that their identifiers have in BiGG, VMH, KEGG or MetaCyc, so a group may be only a fragment of its pathway.

reaction | equation | compartment | EC | gene rule | PMID
rxn05625_c0: nitrite transport in via proton symport, reversible | H+ [extracellular space] + Nitrite [extracellular space] <-> H+ [cytosol] + Nitrite [cytosol] | several | - | MYCRHN_RS07115 and MYCRHN_RS25345 | -
rxn05516_c0: Cadmium-translocating P-type ATPase | H2O [cytosol] + ATP [cytosol] + Cd2+ [cytosol] -> ADP [cytosol] + Phosphate [cytosol] + H+ [cytosol] + Cd2+ [extracellular space] | several | 3.6.3.3, 3.6.3.46, 3.A.3.-.- | MYCRHN_RS13750 and MYCRHN_RS14110 and MYCRHN_RS18225 and MYCRHN_RS13700 and MYCRHN_RS10020 and MYCRHN_RS13705 and MYCRHN_RS13400 and MYCRHN_RS13775 and MYCRHN_RS12190 and MYCRHN_RS31105 | -
rxn08471_c0: FMNH2-dependent monooxygenase (sulfoacetate) | O2 + FMNH2 + Sulfoacetate -> H2O + Glyoxalate + FMN + H+ + Sulfite | cytosol | - | MYCRHN_RS24665 | -
rxn05145_c0: phosphate-transporting ATPase | H2O [cytosol] + ATP [cytosol] + Phosphate [extracellular space] <-> ADP [cytosol] + 2 Phosphate [cytosol] + H+ [cytosol] | several | 3.6.3.27, 3.A.1.7.-, 7.3.2.1 | MYCRHN_RS12545 and MYCRHN_RS12560 and MYCRHN_RS12555 and MYCRHN_RS12550 | -
rxn05150_c0: zinc transport via ABC system | H2O [cytosol] + ATP [cytosol] + Zn2+ [extracellular space] -> ADP [cytosol] + Phosphate [cytosol] + Zn2+ [cytosol] + H+ [cytosol] | several | 3.A.1.15.-, 7.2.2.s | MYCRHN_RS10920 and MYCRHN_RS10925 and MYCRHN_RS10930 | -
rxn10168_c0: K(+)-importing ATPase | H2O [cytosol] + ATP [cytosol] + K+ [extracellular space] -> ADP [cytosol] + Phosphate [cytosol] + H+ [cytosol] + K+ [cytosol] | several | 3.6.3.10, 3.6.3.12, 7.2.2.d | MYCRHN_RS16765 or MYCRHN_RS16770 or MYCRHN_RS16760 | -
rxn05737_c0: FMN-dependent monooxygenase (taurine) | O2 + Taurine + FMNH2 -> H2O + FMN + H+ + Sulfite + Aminoacetaldehyde | cytosol | 1.14.14.5 | MYCRHN_RS24665 | -
rxn05153_c0: sulfate-transporting ATPase | H2O [cytosol] + ATP [cytosol] + Sulfate [extracellular space] -> ADP [cytosol] + Phosphate [cytosol] + Sulfate [cytosol] + H+ [cytosol] | several | 3.6.3.25 | MYCRHN_RS22880 or (MYCRHN_RS20930 and MYCRHN_RS20935 and MYCRHN_RS20925 and MYCRHN_RS08020 and MYCRHN_RS20920) | -
rxn05195_c0: ATP phosphohydrolase (ferric-ion-transporting) | H2O [cytosol] + ATP [cytosol] + fe3 [extracellular space] -> ADP [cytosol] + Phosphate [cytosol] + H+ [cytosol] + fe3 [cytosol] | several | 3.6.3.30, 7.2.2.e | - | -
rxn10343_c0: Mercury (Hg+2) ABC transporter | H2O [cytosol] + ATP [cytosol] + Hg2+ [cytosol] -> ADP [cytosol] + Phosphate [cytosol] + H+ [cytosol] + Hg2+ [extracellular space] | several | - | MYCRHN_RS13700 and MYCRHN_RS14110 and MYCRHN_RS18225 and MYCRHN_RS13750 and MYCRHN_RS10020 and MYCRHN_RS13400 and MYCRHN_RS13705 and MYCRHN_RS13775 and MYCRHN_RS12190 and MYCRHN_RS31105 | -
rxn08469_c0: FMNH2-dependent monooxygenase (ethanesulfonate) | O2 + FMNH2 + ethanesulfonate -> H2O + FMN + H+ + Acetaldehyde + Sulfite | cytosol | - | MYCRHN_RS24665 | -
rxn05176_c0: thiosulfate transport via ABC system | H2O [cytosol] + ATP [cytosol] + H2S2O3 [extracellular space] -> ADP [cytosol] + Phosphate [cytosol] + H+ [cytosol] + H2S2O3 [cytosol] | several | 3.6.3.25, 7.3.2.d | MYCRHN_RS20920 or (MYCRHN_RS08020 and MYCRHN_RS20935) | -
rxn08467_c0: FMNH2-dependent monooxygenase | O2 + FMNH2 + Isethionate -> H2O + FMN + H+ + Sulfite + Glycolaldehyde | cytosol | 1.14.14.5 | MYCRHN_RS24665 | -

Genes: MYCRHN_RS07115, MYCRHN_RS25345, MYCRHN_RS13750, MYCRHN_RS14110, MYCRHN_RS18225, MYCRHN_RS13700, MYCRHN_RS10020, MYCRHN_RS13705, MYCRHN_RS13400, MYCRHN_RS13775, MYCRHN_RS12190, MYCRHN_RS31105, MYCRHN_RS24665, MYCRHN_RS12545, MYCRHN_RS12560, MYCRHN_RS12555, MYCRHN_RS12550, MYCRHN_RS10920, MYCRHN_RS10925, MYCRHN_RS10930, MYCRHN_RS16765, MYCRHN_RS16770, MYCRHN_RS16760, MYCRHN_RS22880, MYCRHN_RS20930, MYCRHN_RS20935, MYCRHN_RS20925, MYCRHN_RS08020, MYCRHN_RS20920